Nucleotide salvage pathway in Actinobacillus pleuropneumoniae serovar 12 str 1096
Subsystem of AGORA2 Actinobacillus pleuropneumoniae serovar 12 str 1096, a genome-scale metabolic model of Actinobacillus pleuropneumoniae serovar 12 str 1096, version 2.01. It holds 4 reactions and 7 genes.

reaction | equation | compartment | EC | gene rule | PMID
ADPT: Adenine Phosphoribosyltransferase | Adenine + 5-Phospho-alpha-D-ribose 1-diphosphate -> AMP + Diphosphate | cytosol | 2.4.2.7, 2.4.2.8 | apt or APPSER12_RS01470 | -
GUAPRT: Guanine Phosphoribosyltransferase | Guanine + 5-Phospho-alpha-D-ribose 1-diphosphate -> GMP + Diphosphate | cytosol | 2.4.2.22, 2.4.2.7, 2.4.2.8 | APPSER12_RS03435 or APPSER12_RS01410 | -
HXPRT: Hypoxanthine Phosphoribosyltransferase (Hypoxanthine) | Hypoxanthine + 5-Phospho-alpha-D-ribose 1-diphosphate -> IMP + Diphosphate | cytosol | 2.4.2.8 | APPSER12_RS03435 | -
UPPRT: uracil phosphoribosyltransferase | 5-Phospho-alpha-D-ribose 1-diphosphate + uracil -> Diphosphate + UMP | cytosol | 2.4.2.9 | APPSER12_RS02175 and (upp or APPSER12_RS02175 or APPSER12_RS02160) | -